3-hydroxypropanoate cycle in Phocaeicola plebeius DSM 17135
Subsystem of Generated by homology with MetaCyc database (JunGeng/Microbiota-D3), a genome-scale metabolic model of Phocaeicola plebeius DSM 17135. It holds 5 reactions and 7 genes.

1. carbonic anhydrase;carbonate dehydratase;beta-carbonic anhydrase, EC 4.2.1.1
   hydrogencarbonate + H+ <=> CO2 + H2O  (system)
   Genes: BACPLE_RS11575
   Evidence: PMID 2433278

2. malonic semialdehyde reductase;malonate semialdehyde reductase;3-hydroxypropionate:NADP+ oxidoreductase, EC 1.1.1.298
   3-oxopropanoate + NADPH + H+ => 3-hydroxypropanoate + NADP+  (system)
   Genes: BACPLE_RS13755

3. propionyl-CoA carboxylase;propionyl CoA carboxylase, EC 6.4.1.3
   ATP + hydrogencarbonate + propanoyl-CoA <=> ADP + (S)-methylmalonyl-CoA + H+ + phosphate  (system)
   Genes: BACPLE_RS09655 or BACPLE_RS14165

4. methylmalonyl-CoA epimerase;DL-methylmalonyl-CoA racemase;methylmalonyl CoA epimerase, EC 5.1.99.1
   (R)-methylmalonyl-CoA <=> (S)-methylmalonyl-CoA  (system)
   Genes: mce

5. methylmalonyl-CoA mutase, EC 5.4.99.2
   (R)-methylmalonyl-CoA <=> succinyl-CoA  (system)
   Genes: mutA or scpA